AGORA2 Helicobacter pylori Hp P 25c: Lysine metabolism
Organism: Helicobacter pylori Hp P 25c
13 reactions and 17 genes.
Reactions are grouped by the subsystem they have in other AGORA2 strains.

- N2-Acetyl-L-aminoadipyl-delta-phosphate + NADPH → N2-Acetyl-L-aminoadipate semialdehyde + NADP+ + phosphate in the cytoplasm. Lysine biosynthesis AAA pathway 2/AcetylCoA to Lysine, encoded by WP_000860904.1 or AYS75_RS06305.
- H2O + Lysopine + NADP+ ⇌ H+ + L-lysine + NADPH + Pyruvate in the cytoplasm. N2-(D-1-carboxylethyl)-L-lysine:NADP+ oxidoreductase (L-lysine-forming), encoded by WP_000404510.1 or AYS75_RS06155.
- H+ + L-lysine → 1,5-Diaminopentane + CO2 in the cytoplasm. lysine decarboxylase (EC 4.1.1.18), encoded by WP_001158537.1 or AYS75_RS03705.
- L-Aspartate 4-semialdehyde + Pyruvate ⇌ 4-hydroxy-tetrahydrodipicolinate + H2O + H+ in the cytoplasm. 4-hydroxy-tetrahydrodipicolinate synthase, encoded by 992111.3.565.peg.
- 4-hydroxy-tetrahydrodipicolinate + H+ + NADH ⇌ H2O + NAD+ + 2,3,4,5-Tetrahydrodipicolinate in the cytoplasm. 4-hydroxy-tetrahydrodipicolinate reductase, encoded by 992111.3.623.peg.
- H2O + Succinyl-CoA + 2,3,4,5-Tetrahydrodipicolinate → CoA + N-Succinyl-2-L-amino-6-oxoheptanedioate in the cytoplasm. tetrahydrodipicolinate succinylase (EC 2.3.1.117), encoded by 992111.3.832.peg.
- 2-Oxoglutarate + N-Succinyl-LL-2,6-diaminoheptanedioate ⇌ L-glutamate + N-Succinyl-2-L-amino-6-oxoheptanedioate in the cytoplasm. succinyldiaminopimelate transaminase (EC 2.6.1.17), encoded by 992111.3.830_9.peg.
- H2O + NAD+ + L-saccharopinate(1-) ⇌ L-allysine + L-glutamate + H+ + NADH in the cytoplasm. N6-(L-1,3-Dicarboxypropyl)-L-lysine:NAD+ oxidoreductase, encoded by WP_000557663.1.
- H2O + N6-Acetyl-LL-2,6-diaminoheptanedioate ⇌ LL-2,6-Diaminoheptanedioate + Acetate in the cytoplasm. N-acetyl-L,L-diaminopimelate deacetylase (EC 3.5.1.47), encoded by 992111.3.681_17.peg.
- LL-2,6-Diaminoheptanedioate ⇌ meso-2,6-Diaminoheptanedioate in the cytoplasm. diaminopimelate epimerase (EC 5.1.1.7), encoded by AYS75_RS03235 or WP_000232417.1.
- meso-2,6-Diaminoheptanedioate + H+ → CO2 + L-lysine in the cytoplasm. diaminopimelate decarboxylase (EC 4.1.1.20), encoded by 992111.3.561_21.peg.
- H2O + N-Succinyl-LL-2,6-diaminoheptanedioate → LL-2,6-Diaminoheptanedioate + Succinate in the cytoplasm. succinyl-diaminopimelate desuccinylase (EC 3.5.1.18), encoded by 992111.3.334.peg.
- 2-oxoadipate(2-) + NAD+ + Ammonium ⇌ 2-aminomuconate(2-) + H2O + H+ + NADH in the cytoplasm. rxn01421, encoded by WP_001169423.1.

Genes: 992111.3.623.peg, 992111.3.565.peg, WP_000860904.1, AYS75_RS06305, WP_000404510.1, AYS75_RS06155, 992111.3.681_17.peg, 992111.3.561_21.peg, AYS75_RS03235, WP_000232417.1, WP_001158537.1, AYS75_RS03705, WP_000557663.1, 992111.3.334.peg, 992111.3.830_9.peg, 992111.3.832.peg, WP_001169423.1